One subsystem of 1232659.5 (emmamglass/PATHGENN), a genome-scale metabolic model of Haemophilus influenzae 2019: 20 reactions and 3 genes.
The model file names no subsystems; reactions are grouped by the subsystem or pathway that their identifiers have in BiGG, VMH, KEGG or MetaCyc, so a group may be only a fragment of its pathway.
Identifiers like hiw:NTHI477_01139 are KEGG genes, often of other species, which seem to stand in for this genome's matching genes.

reaction | equation | compartment | EC | gene rule | PMID
glutathione-S-transferase | 2,3-Epoxyaflatoxin B1 + GSH <=> Aflatoxin B1exo-8,9-epoxide-GSH | cytosol | 2.5.1.18 | hiw:NTHI477_01139 or cmp:Cha6605_2176 | -
1,1-Dichloroethylene-Epoxide:Glutathione S-(Chloroepoxyethyl)Transferase [2-(S-Glutathionyl)Acetyl-Chloride-Forming] | 2,2-Dichlorooxirane + GSH <=> 2-(S-Glutathionyl)acetyl chloride + Cl- + H+ | cytosol | 2.5.1.18 | hiw:NTHI477_01139 or cmp:Cha6605_2176 | -
Trichloroethene:Glutathione S-(1,2-Dichlorovinyl)Transferase | TCE + GSH <=> DCVG + H+ + Cl- | cytosol | 2.5.1.18 | hiw:NTHI477_01139 or cmp:Cha6605_2176 | -
2-(S-Glutathionyl)Acetyl-Chloride:Glutathione 2-(S-Glutathionyl)Acetyltransferase | GSH + 2-(S-Glutathionyl)acetyl chloride <=> 2-(S-Glutathionyl)acetyl glutathione + H+ + Cl- | cytosol | 2.5.1.18 | hiw:NTHI477_01139 or cmp:Cha6605_2176 | -
Chloroacetyl-Chloride:Glutathione S-Chloroacetyltransferase | Chloroacetyl chloride + GSH <=> S-(2-Chloroacetyl)glutathione + H+ + Cl- | cytosol | 2.5.1.18 | hiw:NTHI477_01139 or cmp:Cha6605_2176 | -
1-Nitro-5-Hydroxy-6-Glutathionyl-5,6-Dihydronaphthalene Glutathione-Lyase (Epoxide-Forming) | 1-Nitronaphthalene-5,6-oxide + GSH <=> 1-Nitro-5-hydroxy-6-glutathionyl-5,6-dihydronaphthalene | cytosol | 2.5.1.18 | hiw:NTHI477_01139 or cmp:Cha6605_2176 | -
1-Nitro-7-Hydroxy-8-Glutathionyl-7,8-Dihydronaphthalene Glutathione-Lyase (Epoxide-Forming) | 1-Nitronaphthalene-7,8-oxide + GSH <=> 1-Nitro-7-hydroxy-8-glutathionyl-7,8-dihydronaphthalene | cytosol | 2.5.1.18 | hiw:NTHI477_01139 or cmp:Cha6605_2176 | -
2,3-Dihydro-2-S-Glutathionyl-3-Hydroxy Bromobenzene Glutathione-Lyase (Epoxide-Forming) | Bromobenzene-2,3-oxide + GSH <=> 2,3-Dihydro-2-S-glutathionyl-3-hydroxy bromobenzene | cytosol | 2.5.1.18 | hiw:NTHI477_01139 or cmp:Cha6605_2176 | -
7,8-dihydro-7-hydroxy-8-S-glutathionyl-benzo[a]pyrene hydrolase | Benzo[a]pyrene-cis-7,8-dihydrodiol + GSH <=> 7,8-Dihydro-7-hydroxy-8-S-glutathionyl-benzo[a]pyrene + H2O | cytosol | 2.5.1.18 | hiw:NTHI477_01139 or cmp:Cha6605_2176 | -
(1S)-Hydroxy-(2S)-Glutathionyl-1,2-Dihydronaphthalene Glutathione-Lyase (Epoxide-Forming) | (1S,2R)-Naphthalene epoxide + GSH <=> (1S)-Hydroxy-(2S)-glutathionyl-1,2-dihydronaphthalene | cytosol | 2.5.1.18 | hiw:NTHI477_01139 or cmp:Cha6605_2176 | -
S-(2,2-Dichloro-1-Hydroxy)Ethyl-Glutathione 2,2-Dichloroacetaldehyde-Lyase (Glutathione-Forming) | 2,2-Dichloroacetaldehyde + GSH <=> S-(2,2-Dichloro-1-hydroxy)ethyl glutathione | cytosol | 2.5.1.18 | hiw:NTHI477_01139 or cmp:Cha6605_2176 | -
4,5-Dihydro-4-Hydroxy-5-S-Glutathionyl-Benzo[A]Pyrene Glutathione-Lyase (Epoxide-Forming) | Benzo[a]pyrene-4,5-oxide + GSH <=> 4,5-Dihydro-4-hydroxy-5-S-glutathionyl-benzo[a]pyrene | cytosol | 2.5.1.18 | hiw:NTHI477_01139 or cmp:Cha6605_2176 | -
2-Bromoacetaldehyde:Glutathione S-(Formylmethyl)Transferase | 2-Bromoacetaldehyde + GSH <=> HBr + S-(Formylmethyl)glutathione + H+ | cytosol | 2.5.1.18 | hiw:NTHI477_01139 or cmp:Cha6605_2176 | -
1,2-Dibromoethane:Glutathione Ethylenetransferase | 1,2-Dibromoethane + GSH <=> Glutathione episulfonium ion + H+ + 2 HBr | cytosol | 2.5.1.18 | hiw:NTHI477_01139 or cmp:Cha6605_2176 | -
(1R)-Glutathionyl-(2R)-Hydroxy-1,2-Dihydronaphthalene Glutathione-Lyase (Epoxide-Forming) | GSH + (1S,2R)-Naphthalene epoxide <=> (1R)-Glutathionyl-(2R)-hydroxy-1,2-dihydronaphthalene | cytosol | 2.5.1.18 | hiw:NTHI477_01139 or cmp:Cha6605_2176 | -
3,4-Dihydro-3-Hydroxy-4-S-Glutathionyl Bromobenzene Glutathione-Lyase (Epoxide-Forming) | Bromobenzene-3,4-oxide + GSH <=> 3,4-Dihydro-3-hydroxy-4-S-glutathionyl bromobenzene | cytosol | 2.5.1.18 | hiw:NTHI477_01139 or cmp:Cha6605_2176 | -
1-Nitro-5-Glutathionyl-6-Hydroxy-5,6-Dihydronaphthalene Glutathione-Lyase (Epoxide-Forming) | GSH + 1-Nitronaphthalene-5,6-oxide <=> 1-Nitro-5-glutathionyl-6-hydroxy-5,6-dihydronaphthalene | cytosol | 2.5.1.18 | hiw:NTHI477_01139 or cmp:Cha6605_2176 | -
(1R)-Hydroxy-(2R)-Glutathionyl-1,2-Dihydronaphthalene Glutathione-Lyase (Epoxide-Forming) | (1R,2S)-Naphthalene epoxide + GSH <=> (1R)-Hydroxy-(2R)-glutathionyl-1,2-dihydronaphthalene | cytosol | 2.5.1.18 | hiw:NTHI477_01139 or cmp:Cha6605_2176 | -
1-Nitro-7-Glutathionyl-8-Hydroxy-7,8-Dihydronaphthalene Glutathione-Lyase (Epoxide-Forming) | GSH + 1-Nitronaphthalene-7,8-oxide <=> 1-Nitro-7-glutathionyl-8-hydroxy-7,8-dihydronaphthalene | cytosol | 2.5.1.18 | hiw:NTHI477_01139 or cmp:Cha6605_2176 | -
Trichloroethanol:NAD+ oxidoreductase | Chloral hydrate + NADH + H+ <=> Trichloroethanol + H2O + NAD | cytosol | 1.1.1.1 | hiq:CGSHiGG_03525 | -

Genes: hiw:NTHI477_01139, cmp:Cha6605_2176, hiq:CGSHiGG_03525

Subsystem: Metabolism of xenobiotics by cytochrome P450